# Fructose and mannose metabolism - Mannheimia varigena USDA-ARS-USMARC-1296
KEGG pathway mvi00051
Organism: Mannheimia varigena USDA-ARS-USMARC-1296 (Prokaryotes > Bacteria > other Gammaproteobacteria > Mannheimia)
Projected from a reference pathway through KEGG orthologs, so not all of it need apply to this organism.
Class: Metabolism > Carbohydrate metabolism

Reactions:
D-Mannose 6-phosphate <=> D-Mannose 1-phosphate (R01818, EC 5.4.2.8). Catalysed by phosphomannomutase: X808_11590, X808_21210.
D-Fructose => D-Fructose 6-phosphate. ATP + D-Fructose <=> ADP + D-Fructose 6-phosphate (R00760, EC 2.7.1.4). Catalysed by fructokinase: X808_2850.
D-Fructose 6-phosphate => D-Fructose 1,6-bisphosphate. ATP + D-Fructose 6-phosphate <=> ADP + D-Fructose 1,6-bisphosphate (R00756, EC 2.7.1.11). Catalysed by 6-phosphofructokinase 1: X808_7060.
D-Fructose 1,6-bisphosphate => D-Fructose 6-phosphate. D-Fructose 1,6-bisphosphate + H2O <=> D-Fructose 6-phosphate + Orthophosphate (R00762, EC 3.1.3.11). Catalysed by fructose-1,6-bisphosphatase II: X808_10340; fructose-1,6-bisphosphatase I: X808_2730.
D-Fructose 1,6-bisphosphate <=> D-Glyceraldehyde 3-phosphate. D-Fructose 1,6-bisphosphate <=> Glycerone phosphate + D-Glyceraldehyde 3-phosphate (R01068, EC 4.1.2.13). Catalysed by fructose-bisphosphate aldolase, class II: X808_6230.
D-Glyceraldehyde 3-phosphate <=> Glycerone phosphate (R01015, EC 5.3.1.1). Catalysed by triosephosphate isomerase (TIM): X808_18270.
D-Fructose 1-phosphate <=> Glycerone phosphate + D-Glyceraldehyde (R02568, EC 4.1.2.13). Catalysed by fructose-bisphosphate aldolase, class II: X808_6230.
D-Fructose 1-phosphate => D-Fructose 1,6-bisphosphate. ATP + D-Fructose 1-phosphate <=> ADP + D-Fructose 1,6-bisphosphate (R13203, EC 2.7.1.56). Catalysed by 1-phosphofructokinase: X808_7660.
D-Fructose => D-Fructose 1-phosphate. Protein N(pi)-phospho-L-histidine + D-Fructose <=> Protein histidine + D-Fructose 1-phosphate (R03232, EC 2.7.1.202). Catalysed by fructose PTS system EIIBC or EIIC component: X808_7650.
D-Mannose => D-Mannose 6-phosphate. Protein N(pi)-phospho-L-histidine + D-Mannose <=> Protein histidine + D-Mannose 6-phosphate (R02630, EC 2.7.1.191). Catalysed by mannose PTS system EIIAB component: X808_18220; mannose PTS system EIIC component: X808_18230; mannose PTS system EIID component: X808_18240.
L-Rhamnose <=> L-Rhamnulose (R02437, EC 5.3.1.14). Catalysed by L-rhamnose isomerase: X808_21050.
L-Rhamnulose => L-Rhamnulose 1-phosphate. ATP + L-Rhamnulose <=> ADP + L-Rhamnulose 1-phosphate (R03014, EC 2.7.1.5). Catalysed by rhamnulokinase: X808_21060.
L-Rhamnulose 1-phosphate => (S)-Lactaldehyde + Glycerone phosphate. L-Rhamnulose 1-phosphate <=> Glycerone phosphate + (S)-Lactaldehyde (R02263, EC 4.1.2.19). Catalysed by rhamnulose-1-phosphate aldolase: X808_21040.
alpha-D-Glucose <=> D-Fructose (R00878, EC 5.3.1.5). Catalysed by xylose isomerase: X808_1450.
L-Fucose <=> L-Fuculose (R03163, EC 5.3.1.25, 5.3.1.3). Catalysed by L-fucose/D-arabinose isomerase: X808_20750.
L-Fuculose => L-Fuculose 1-phosphate. ATP + L-Fuculose <=> ADP + L-Fuculose 1-phosphate (R03241, EC 2.7.1.51). Catalysed by L-fuculokinase: X808_20760.
L-Fuculose 1-phosphate => (S)-Lactaldehyde + Glycerone phosphate. L-Fuculose 1-phosphate <=> Glycerone phosphate + (S)-Lactaldehyde (R02262, EC 4.1.2.17). Catalysed by L-fuculose-phosphate aldolase: X808_20780.
D-Mannitol 1-phosphate <=> D-Fructose 6-phosphate. D-Mannitol 1-phosphate + NAD+ <=> D-Fructose 6-phosphate + NADH + H+ (R00758, EC 1.1.1.17). Catalysed by mannitol-1-phosphate 5-dehydrogenase: X808_790.
Mannitol => D-Mannitol 1-phosphate. Protein N(pi)-phospho-L-histidine + Mannitol <=> Protein histidine + D-Mannitol 1-phosphate (R02704, EC 2.7.1.197). Catalysed by mannitol PTS system EIICBA or EIICB component: X808_780.
